glycogen biosynthesis III (from alpha-maltose 1-phosphate) in an organism or community that the file does not name
Subsystem of GCA_000156175.1 (dienerlab/2026_strain_course), a genome-scale metabolic model of an organism or community that the file does not name. It holds 7 reactions and 3 genes.

1. alpha-D-Glucose 1-phosphate 1,6-phosphomutase, EC 5.4.2.2
   Glucose-1-phosphate <=> D-glucose-6-phosphate  (cytosol)
   Genes: GG692710_1_1081

2. D-Ribose 1,5-phosphomutase, EC 5.4.2.7
   Ribose 1-phosphate <=> ribose-5-phosphate  (cytosol)
   Genes: GG692710_1_1081 or GG692711_1_84

3. alpha-D-Hexose 1-phosphate 1,6-phosphomutase, EC 5.4.2.2
   alpha-D-Hexose 1-phosphate <=> alpha-D-Hexose 6-phosphate  (cytosol)
   Genes: GG692710_1_1081

4. 1,4-alpha-glucan branching enzyme (glycogen -> bglycogen), EC 2.4.1.18
   branching glycogen => Glycogen  (cytosol)
   Genes: GG692710_1_474

5. 1,4-alpha-glucan branching enzyme, EC 2.4.1.18
   Amylose <=> Glycogen  (cytosol)
   Genes: GG692710_1_474

6. alpha-D-glucose 1,6-phosphomutase, EC 5.4.2.2
   Glucose-1-phosphate <=> beta-D-Glucose 6-phosphate  (cytosol)
   Genes: GG692710_1_1081

7. D-Ribose 1,5-phosphomutase, EC 5.4.2.7
   Ribose 1-phosphate <=> alpha-D-Ribose 5-phosphate  (cytosol)
   Genes: GG692710_1_1081 or GG692711_1_84

Genes: GG692710_1_1081, GG692711_1_84, GG692710_1_474